modelSCE_Humantransferin (edkerk/pcSecYeastSpecies): Reactions with no subsystem (part 32 of 128)
Organism: Saccharomyces cerevisiae S288C
21260 reactions and 874 genes.

- YGL008C_misf_G2 -> YGL008C_misf_G3 in the endoplasmic reticulum. YGL008C_ER no real function4, no gene assigned.
- YGL008C_misf_G3 -> YGL008C_misf_G4 in the endoplasmic reticulum. YGL008C_GPImisfoldII, no gene assigned.
- YGL008C_misf_G4 -> YGL008C_misf_G5 in the endoplasmic reticulum. YGL008C_Survaliancecplx formation of misfoled protein_Yos9p_Hrd3p_Hrd1p_Usa1p_Der1p, no gene assigned.
- YGL008C_misf -> YGL008C_misf2 in the endoplasmic reticulum. YGL008C_cycle_accumulation, no gene assigned.
- 230 H2O + 230 ATP + YGL008C_misf2 -> 230 H+ + 230 phosphate + 230 ADP + YGL008C_misfolding_acc in the endoplasmic reticulum. YGL008C cycle accumulation sec acc kar2p complex, no gene assigned.
- YGL008C_misf_G6 -> YGL008C_misfolding in the cytoplasm. YGL008C ERAD sec Dsk2p Rad23p Uba1p complex, no gene assigned.
- YGL008C_misfolding -> YGL008C_subunit in the cytoplasm. YGL008C_degradation_misfolding_c, no gene assigned.
- 1193 H2O + 1193 ATP + YGL008C_subunit -> 1193 H+ + 1193 phosphate + 54 L-glutamate + 25 L-methionine + 90 L-alanine + 27 L-glutamine + 1193 ADP + 59 L-aspartate + 76 L-glycine + 33 L-arginine + 26 L-asparagine + 59 L-serine + 9 L-cysteine + 14 L-histidine + 64 L-isoleucine + 36 L-proline + 57 L-threonine + 15 L-tryptophan + 22 L-tyrosine + 86 L-leucine + 48 L-lysine + 38 L-phenylalanine + 81 L-valine in the cytoplasm. r_YGL008C_subunit_degradation, no gene assigned.
- H2O + GTP + YGL008C -> H+ + phosphate + GDP + YGL008C_COP_coated in the endoplasmic reticulum. YGL008C_COPII_TransM_ERGL1B_sec_Sec12p_Sar1p_Sec23p_Sec24p_Bet1p_Bos1p_complex Pre budding complex forming for soluble proteins, no gene assigned.
- YGL008C -> YGL008C_mature in the Golgi. YGL008C Mature, no gene assigned.
- 12 H2O + 12 ATP + YGL012W -> 12 H+ + 12 phosphate + 12 ADP + YGL012W_misf in the endoplasmic reticulum. YGL012W ERAD misfold sec Kar2p complex, no gene assigned.
- YGL012W_misf -> YGL012W_misf_G1 in the endoplasmic reticulum. YGL012W_ERAD2B, no gene assigned.
- YGL012W_misf_G1 -> YGL012W_misf_G2 in the endoplasmic reticulum. YGL012W_ER no real function3, no gene assigned.
- YGL012W_misf_G2 -> YGL012W_misf_G3 in the endoplasmic reticulum. YGL012W_ER no real function4, no gene assigned.
- YGL012W_misf_G3 -> YGL012W_misf_G4 in the endoplasmic reticulum. YGL012W_GPImisfoldII, no gene assigned.
- YGL012W_misf_G4 -> YGL012W_misf_G5 in the endoplasmic reticulum. YGL012W sec Cue1p Ubc6p Ubc7p Hrd1p Hrd3p Der1p complex, no gene assigned.
- YGL012W_misf_G4 -> YGL012W_misf_G5 in the endoplasmic reticulum. YGL012W_ERADM2_sec_Cue1p_Ubc6p_Ubc7p_Doa10p_complex, no gene assigned.
- YGL012W_misf -> YGL012W_misf2 in the endoplasmic reticulum. YGL012W_cycle_accumulation, no gene assigned.
- 120 H2O + 120 ATP + YGL012W_misf2 -> 120 H+ + 120 phosphate + 120 ADP + YGL012W_misfolding_acc in the endoplasmic reticulum. YGL012W cycle accumulation sec acc kar2p complex, no gene assigned.
- YGL012W_misf_G6 -> YGL012W_misfolding in the cytoplasm. YGL012W ERAD sec Dsk2p Rad23p Uba1p complex, no gene assigned.
- YGL012W_misfolding -> YGL012W_subunit in the cytoplasm. YGL012W_degradation_misfolding_c, no gene assigned.
- 614 H2O + 614 ATP + YGL012W_subunit -> 614 H+ + 614 phosphate + 17 L-glutamate + 16 L-methionine + 24 L-alanine + 15 L-glutamine + 614 ADP + 15 L-aspartate + 30 L-glycine + 12 L-arginine + 16 L-asparagine + 16 L-serine + 12 L-cysteine + 15 L-histidine + 28 L-isoleucine + 23 L-proline + 29 L-threonine + 20 L-tryptophan + 38 L-tyrosine + 52 L-leucine + 30 L-lysine + 39 L-phenylalanine + 27 L-valine in the cytoplasm. r_YGL012W_subunit_degradation, no gene assigned.
- H2O + GTP + YGL012W -> H+ + phosphate + GDP + YGL012W_COP_coated in the endoplasmic reticulum. YGL012W_COPII_TransM_ERGL1B_sec_Sec12p_Sar1p_Sec23p_Sec24p_Bet1p_Bos1p_complex Pre budding complex forming for soluble proteins, no gene assigned.
- YGL012W -> YGL012W_mature in the Golgi. YGL012W Mature, no gene assigned.
- YGL012W_mature -> YGL012W_folding in the endoplasmic reticulum. YGL012W_mature_GLER3_final demand, no gene assigned.
- YGL022W_misfolding -> YGL022W_subunit in the cytoplasm. YGL022W_degradation_misfolding_c, no gene assigned.
- 906 H2O + 906 ATP + YGL022W_subunit -> 906 H+ + 906 phosphate + 24 L-glutamate + 22 L-methionine + 59 L-alanine + 13 L-glutamine + 906 ADP + 37 L-aspartate + 45 L-glycine + 31 L-arginine + 19 L-asparagine + 48 L-serine + 4 L-cysteine + 12 L-histidine + 55 L-isoleucine + 26 L-proline + 42 L-threonine + 21 L-tryptophan + 37 L-tyrosine + 69 L-leucine + 31 L-lysine + 51 L-phenylalanine + 52 L-valine in the cytoplasm. r_YGL022W_subunit_degradation, no gene assigned.
- 3 GDP-alpha-D-mannose + YGL022W_M8 -> 3 GDP + YGL022W_M8_GNG_G1 in the Golgi. YGL022W M8 GLNG Golgi N linked glycosylation I sec Och1p complex, no gene assigned.
- 27 GDP-alpha-D-mannose + YGL022W_M8_GNG_G1 -> 27 GDP + YGL022W_M8_GNG_G2 in the Golgi. YGL022W M8 GLNG Golgi N linked glycosylation II sec MPOLI complex, no gene assigned.
- 90 GDP-alpha-D-mannose + YGL022W_M8_GNG_G2 -> 90 GDP + YGL022W_M8_GNG_G3 in the Golgi. YGL022W M8 GLNG Golgi N linked glycosylation III sec MPoLII complex, no gene assigned.
- 3 GDP-alpha-D-mannose + YGL022W_M8_GNG_G3 -> 3 GDP + YGL022W_M8_GNG_G4 in the Golgi. YGL022W M8 GLNG Golgi N linked glycosylation II sec Mnn1p Mnn2p Mnn5p complex, no gene assigned.
- YGL022W_M8_GNG_G4 -> YGL022W_M8_GNG_G4_mature in the Golgi. YGL022W_M8_GNG_G4 Mature, no gene assigned.
- YGL022W_mature -> YGL022W_folding in the endoplasmic reticulum. YGL022W_M8_GNG_G4_mature_GLER3_final demand, no gene assigned.
- YGL022W_folding [endoplasmic reticulum] + YJL002C_folding [endoplasmic reticulum membrane] + YEL002C_folding [endoplasmic reticulum membrane] + YOR085W_folding [endoplasmic reticulum membrane] + YML019W_folding [endoplasmic reticulum membrane] + YMR149W_folding [endoplasmic reticulum membrane] + YOR103C_folding [endoplasmic reticulum] + YGL226C_A_folding [endoplasmic reticulum] + YDL232W_folding [endoplasmic reticulum membrane] -> sec_OSTC_complex [endoplasmic reticulum membrane]. sec_OSTC_complex_formation, no gene assigned.
- YGL026C_peptide -> YGL026C_folding in the nucleus. YGL026C folding into n, no gene assigned.
- YGL026C_folding -> YGL026C_misfolding in the nucleus. YGL026C Misfolding, no gene assigned.
- YGL026C_misfolding -> YGL026C_subunit in the nucleus. YGL026C Misfolding, no gene assigned.
- YGL027C_misfolding -> YGL027C_subunit in the cytoplasm. YGL027C_degradation_misfolding_c, no gene assigned.
- 1055 H2O + 1055 ATP + YGL027C_subunit -> 1055 H+ + 1055 phosphate + 71 L-glutamate + 18 L-methionine + 36 L-alanine + 32 L-glutamine + 1055 ADP + 52 L-aspartate + 50 L-glycine + 33 L-arginine + 48 L-asparagine + 57 L-serine + 8 L-cysteine + 18 L-histidine + 49 L-isoleucine + 37 L-proline + 34 L-threonine + 18 L-tryptophan + 41 L-tyrosine + 74 L-leucine + 48 L-lysine + 47 L-phenylalanine + 42 L-valine in the cytoplasm. r_YGL027C_subunit_degradation, no gene assigned.
- 4 GDP-alpha-D-mannose + YGL027C_M8 -> 4 GDP + YGL027C_M8_GNG_G1 in the Golgi. YGL027C M8 GLNG Golgi N linked glycosylation I sec Och1p complex, no gene assigned.
- 36 GDP-alpha-D-mannose + YGL027C_M8_GNG_G1 -> 36 GDP + YGL027C_M8_GNG_G2 in the Golgi. YGL027C M8 GLNG Golgi N linked glycosylation II sec MPOLI complex, no gene assigned.
- 120 GDP-alpha-D-mannose + YGL027C_M8_GNG_G2 -> 120 GDP + YGL027C_M8_GNG_G3 in the Golgi. YGL027C M8 GLNG Golgi N linked glycosylation III sec MPoLII complex, no gene assigned.
- 4 GDP-alpha-D-mannose + YGL027C_M8_GNG_G3 -> 4 GDP + YGL027C_M8_GNG_G4 in the Golgi. YGL027C M8 GLNG Golgi N linked glycosylation II sec Mnn1p Mnn2p Mnn5p complex, no gene assigned.
- YGL027C_M8_GNG_G4 -> YGL027C_M8_GNG_G4_mature in the Golgi. YGL027C_M8_GNG_G4 Mature, no gene assigned.
- YGL038C_misfolding -> YGL038C_subunit in the cytoplasm. YGL038C_degradation_misfolding_c, no gene assigned.
- 596 H2O + 596 ATP + YGL038C_subunit -> 596 H+ + 596 phosphate + 18 L-glutamate + 12 L-methionine + 18 L-alanine + 21 L-glutamine + 596 ADP + 38 L-aspartate + 17 L-glycine + 16 L-arginine + 31 L-asparagine + 48 L-serine + L-cysteine + 10 L-histidine + 33 L-isoleucine + 30 L-proline + 20 L-threonine + 11 L-tryptophan + 18 L-tyrosine + 42 L-leucine + 35 L-lysine + 22 L-phenylalanine + 19 L-valine in the cytoplasm. r_YGL038C_subunit_degradation, no gene assigned.
- 4 GDP-alpha-D-mannose + YGL038C_M8 -> 4 GDP + YGL038C_M8_GNG_G1 in the Golgi. YGL038C M8 GLNG Golgi N linked glycosylation I sec Och1p complex, no gene assigned.
- 36 GDP-alpha-D-mannose + YGL038C_M8_GNG_G1 -> 36 GDP + YGL038C_M8_GNG_G2 in the Golgi. YGL038C M8 GLNG Golgi N linked glycosylation II sec MPOLI complex, no gene assigned.
- 120 GDP-alpha-D-mannose + YGL038C_M8_GNG_G2 -> 120 GDP + YGL038C_M8_GNG_G3 in the Golgi. YGL038C M8 GLNG Golgi N linked glycosylation III sec MPoLII complex, no gene assigned.
- 4 GDP-alpha-D-mannose + YGL038C_M8_GNG_G3 -> 4 GDP + YGL038C_M8_GNG_G4 in the Golgi. YGL038C M8 GLNG Golgi N linked glycosylation II sec Mnn1p Mnn2p Mnn5p complex, no gene assigned.
- YGL038C_M8_GNG_G4 -> YGL038C_M8_GNG_G4_mature in the Golgi. YGL038C_M8_GNG_G4 Mature, no gene assigned.
- YGL040C_peptide -> YGL040C_folding in the nucleus. YGL040C folding into n, no gene assigned.
- YGL040C_folding -> YGL040C_misfolding in the nucleus. YGL040C Misfolding, no gene assigned.
- YGL040C_misfolding -> YGL040C_subunit in the nucleus. YGL040C Misfolding, no gene assigned.
- 5 H2O + 5 ATP + YGL047W -> 5 H+ + 5 phosphate + 5 ADP + YGL047W_misf in the endoplasmic reticulum. YGL047W ERAD misfold sec Kar2p complex, no gene assigned.
- YGL047W_misf -> YGL047W_misf_G1 in the endoplasmic reticulum. YGL047W_ERAD2B, no gene assigned.
- YGL047W_misf_G1 -> YGL047W_misf_G2 in the endoplasmic reticulum. YGL047W_ER no real function3, no gene assigned.
- YGL047W_misf_G2 -> YGL047W_misf_G3 in the endoplasmic reticulum. YGL047W_ER no real function4, no gene assigned.
- YGL047W_misf_G3 -> YGL047W_misf_G4 in the endoplasmic reticulum. YGL047W_GPImisfoldII, no gene assigned.
- YGL047W_misf_G4 -> YGL047W_misf_G5 in the endoplasmic reticulum. YGL047W_Survaliancecplx formation of misfoled protein_Yos9p_Hrd3p_Hrd1p_Usa1p_Der1p, no gene assigned.
- YGL047W_misf -> YGL047W_misf2 in the endoplasmic reticulum. YGL047W_cycle_accumulation, no gene assigned.
- 50 H2O + 50 ATP + YGL047W_misf2 -> 50 H+ + 50 phosphate + 50 ADP + YGL047W_misfolding_acc in the endoplasmic reticulum. YGL047W cycle accumulation sec acc kar2p complex, no gene assigned.
- YGL047W_misf_G6 -> YGL047W_misfolding in the cytoplasm. YGL047W ERAD sec Dsk2p Rad23p Uba1p complex, no gene assigned.
- YGL047W_misfolding -> YGL047W_subunit in the cytoplasm. YGL047W_degradation_misfolding_c, no gene assigned.
- 262 H2O + 262 ATP + YGL047W_subunit -> 262 H+ + 262 phosphate + 13 L-glutamate + 5 L-methionine + 8 L-alanine + 13 L-glutamine + 262 ADP + 10 L-aspartate + 15 L-glycine + 9 L-arginine + 6 L-asparagine + 17 L-serine + 6 L-cysteine + 4 L-histidine + 16 L-isoleucine + 8 L-proline + 9 L-threonine + L-tryptophan + 6 L-tyrosine + 20 L-leucine + 10 L-lysine + 12 L-phenylalanine + 15 L-valine in the cytoplasm. r_YGL047W_subunit_degradation, no gene assigned.
- H2O + GTP + YGL047W -> H+ + phosphate + GDP + YGL047W_COP_coated in the endoplasmic reticulum. YGL047W_s_COPII_normal_ERGL1A_sec_Sec12p_Sar1p_Sec23p_Sec24p_Erv29p_Bet1p_Bos1p_complex Pre budding complex forming for soluble proteins, no gene assigned.
- YGL047W -> YGL047W_mature in the Golgi. YGL047W Mature, no gene assigned.
- YGL047W_mature -> YGL047W_folding in the endoplasmic reticulum. YGL047W_mature_GLER3_final demand, no gene assigned.
- 13 H2O + 13 ATP + YGL055W -> 13 H+ + 13 phosphate + 13 ADP + YGL055W_misf in the endoplasmic reticulum. YGL055W ERAD misfold sec Kar2p complex, no gene assigned.
- YGL055W_misf -> YGL055W_misf_G1 in the endoplasmic reticulum. YGL055W_ERAD2B, no gene assigned.
- YGL055W_misf_G1 -> YGL055W_misf_G2 in the endoplasmic reticulum. YGL055W_ER no real function3, no gene assigned.
- YGL055W_misf_G2 -> YGL055W_misf_G3 in the endoplasmic reticulum. YGL055W_ER no real function4, no gene assigned.
- YGL055W_misf_G3 -> YGL055W_misf_G4 in the endoplasmic reticulum. YGL055W_GPImisfoldII, no gene assigned.
- YGL055W_misf_G4 -> YGL055W_misf_G5 in the endoplasmic reticulum. YGL055W sec Cue1p Ubc6p Ubc7p Hrd1p Hrd3p Der1p complex, no gene assigned.
- YGL055W_misf_G4 -> YGL055W_misf_G5 in the endoplasmic reticulum. YGL055W_ERADM2_sec_Cue1p_Ubc6p_Ubc7p_Doa10p_complex, no gene assigned.
- YGL055W_misf -> YGL055W_misf2 in the endoplasmic reticulum. YGL055W_cycle_accumulation, no gene assigned.
- 130 H2O + 130 ATP + YGL055W_misf2 -> 130 H+ + 130 phosphate + 130 ADP + YGL055W_misfolding_acc in the endoplasmic reticulum. YGL055W cycle accumulation sec acc kar2p complex, no gene assigned.
- YGL055W_misf_G6 -> YGL055W_misfolding in the cytoplasm. YGL055W ERAD sec Dsk2p Rad23p Uba1p complex, no gene assigned.
- YGL055W_misfolding -> YGL055W_subunit in the cytoplasm. YGL055W_degradation_misfolding_c, no gene assigned.
- 663 H2O + 663 ATP + YGL055W_subunit -> 663 H+ + 663 phosphate + 23 L-glutamate + 15 L-methionine + 35 L-alanine + 15 L-glutamine + 663 ADP + 28 L-aspartate + 37 L-glycine + 22 L-arginine + 24 L-asparagine + 31 L-serine + 4 L-cysteine + 21 L-histidine + 38 L-isoleucine + 18 L-proline + 29 L-threonine + 15 L-tryptophan + 24 L-tyrosine + 42 L-leucine + 38 L-lysine + 25 L-phenylalanine + 27 L-valine in the cytoplasm. r_YGL055W_subunit_degradation, no gene assigned.
- H2O + GTP + YGL055W -> H+ + phosphate + GDP + YGL055W_COP_coated in the endoplasmic reticulum. YGL055W_COPII_TransM_ERGL1B_sec_Sec12p_Sar1p_Sec23p_Sec24p_Bet1p_Bos1p_complex Pre budding complex forming for soluble proteins, no gene assigned.
- YGL055W -> YGL055W_mature in the Golgi. YGL055W Mature, no gene assigned.
- YGL063W_peptide -> YGL063W_folding in the mitochondrion. YGL063W folding into m, no gene assigned.
- YGL063W_folding -> YGL063W_misfolding in the mitochondrion. YGL063W Misfolding, no gene assigned.
- YGL063W_misfolding -> YGL063W_subunit in the mitochondrion. YGL063W Misfolding, no gene assigned.
- YGL065C_misfolding -> YGL065C_subunit in the cytoplasm. YGL065C_degradation_misfolding_c, no gene assigned.
- 653 H2O + 653 ATP + YGL065C_subunit -> 653 H+ + 653 phosphate + 37 L-glutamate + 9 L-methionine + 30 L-alanine + 19 L-glutamine + 653 ADP + 22 L-aspartate + 22 L-glycine + 15 L-arginine + 25 L-asparagine + 32 L-serine + 6 L-cysteine + 10 L-histidine + 43 L-isoleucine + 19 L-proline + 23 L-threonine + 7 L-tryptophan + 25 L-tyrosine + 53 L-leucine + 37 L-lysine + 37 L-phenylalanine + 33 L-valine in the cytoplasm. r_YGL065C_subunit_degradation, no gene assigned.
- 4 GDP-alpha-D-mannose + YGL065C_M8 -> 4 GDP + YGL065C_M8_GNG_G1 in the Golgi. YGL065C M8 GLNG Golgi N linked glycosylation I sec Och1p complex, no gene assigned.
- 36 GDP-alpha-D-mannose + YGL065C_M8_GNG_G1 -> 36 GDP + YGL065C_M8_GNG_G2 in the Golgi. YGL065C M8 GLNG Golgi N linked glycosylation II sec MPOLI complex, no gene assigned.
- 120 GDP-alpha-D-mannose + YGL065C_M8_GNG_G2 -> 120 GDP + YGL065C_M8_GNG_G3 in the Golgi. YGL065C M8 GLNG Golgi N linked glycosylation III sec MPoLII complex, no gene assigned.
- 4 GDP-alpha-D-mannose + YGL065C_M8_GNG_G3 -> 4 GDP + YGL065C_M8_GNG_G4 in the Golgi. YGL065C M8 GLNG Golgi N linked glycosylation II sec Mnn1p Mnn2p Mnn5p complex, no gene assigned.
- YGL065C_M8_GNG_G4 -> YGL065C_M8_GNG_G4_mature in the Golgi. YGL065C_M8_GNG_G4 Mature, no gene assigned.
- YGL077C_misfolding -> YGL077C_subunit in the cytoplasm. YGL077C_degradation_misfolding_c, no gene assigned.
- 731 H2O + 731 ATP + YGL077C_subunit -> 731 H+ + 731 phosphate + 23 L-glutamate + 16 L-methionine + 46 L-alanine + 9 L-glutamine + 731 ADP + 17 L-aspartate + 43 L-glycine + 12 L-arginine + 23 L-asparagine + 57 L-serine + 16 L-cysteine + 14 L-histidine + 45 L-isoleucine + 22 L-proline + 28 L-threonine + 15 L-tryptophan + 19 L-tyrosine + 54 L-leucine + 24 L-lysine + 43 L-phenylalanine + 38 L-valine in the cytoplasm. r_YGL077C_subunit_degradation, no gene assigned.
- 4 GDP-alpha-D-mannose + YGL077C_M8 -> 4 GDP + YGL077C_M8_GNG_G1 in the Golgi. YGL077C M8 GLNG Golgi N linked glycosylation I sec Och1p complex, no gene assigned.
- 36 GDP-alpha-D-mannose + YGL077C_M8_GNG_G1 -> 36 GDP + YGL077C_M8_GNG_G2 in the Golgi. YGL077C M8 GLNG Golgi N linked glycosylation II sec MPOLI complex, no gene assigned.
- 120 GDP-alpha-D-mannose + YGL077C_M8_GNG_G2 -> 120 GDP + YGL077C_M8_GNG_G3 in the Golgi. YGL077C M8 GLNG Golgi N linked glycosylation III sec MPoLII complex, no gene assigned.
- 4 GDP-alpha-D-mannose + YGL077C_M8_GNG_G3 -> 4 GDP + YGL077C_M8_GNG_G4 in the Golgi. YGL077C M8 GLNG Golgi N linked glycosylation II sec Mnn1p Mnn2p Mnn5p complex, no gene assigned.
- YGL077C_M8_GNG_G4 -> YGL077C_M8_GNG_G4_mature in the Golgi. YGL077C_M8_GNG_G4 Mature, no gene assigned.
- YGL080W_peptide -> YGL080W_folding in the mitochondrion. YGL080W folding into m, no gene assigned.
- YGL080W_folding -> YGL080W_misfolding in the mitochondrion. YGL080W Misfolding, no gene assigned.
- YGL080W_misfolding -> YGL080W_subunit in the mitochondrion. YGL080W Misfolding, no gene assigned.
- 14 H2O + 14 ATP + YGL084C -> 14 H+ + 14 phosphate + 14 ADP + YGL084C_misf in the endoplasmic reticulum. YGL084C ERAD misfold sec Kar2p complex, no gene assigned.
- YGL084C_misf -> YGL084C_misf_G1 in the endoplasmic reticulum. YGL084C_ERAD2B, no gene assigned.
- YGL084C_misf_G1 -> YGL084C_misf_G2 in the endoplasmic reticulum. YGL084C_ER no real function3, no gene assigned.
- YGL084C_misf_G2 -> YGL084C_misf_G3 in the endoplasmic reticulum. YGL084C_ER no real function4, no gene assigned.
- YGL084C_misf_G3 -> YGL084C_misf_G4 in the endoplasmic reticulum. YGL084C_GPImisfoldII, no gene assigned.
- YGL084C_misf_G4 -> YGL084C_misf_G5 in the endoplasmic reticulum. YGL084C sec Cue1p Ubc6p Ubc7p Hrd1p Hrd3p Der1p complex, no gene assigned.
- YGL084C_misf_G4 -> YGL084C_misf_G5 in the endoplasmic reticulum. YGL084C_ERADM2_sec_Cue1p_Ubc6p_Ubc7p_Doa10p_complex, no gene assigned.
- YGL084C_misf -> YGL084C_misf2 in the endoplasmic reticulum. YGL084C_cycle_accumulation, no gene assigned.
- 140 H2O + 140 ATP + YGL084C_misf2 -> 140 H+ + 140 phosphate + 140 ADP + YGL084C_misfolding_acc in the endoplasmic reticulum. YGL084C cycle accumulation sec acc kar2p complex, no gene assigned.
- YGL084C_misf_G6 -> YGL084C_misfolding in the cytoplasm. YGL084C ERAD sec Dsk2p Rad23p Uba1p complex, no gene assigned.
- YGL084C_misfolding -> YGL084C_subunit in the cytoplasm. YGL084C_degradation_misfolding_c, no gene assigned.
- 728 H2O + 728 ATP + YGL084C_subunit -> 728 H+ + 728 phosphate + 18 L-glutamate + 13 L-methionine + 36 L-alanine + 9 L-glutamine + 728 ADP + 20 L-aspartate + 21 L-glycine + 29 L-arginine + 27 L-asparagine + 44 L-serine + 6 L-cysteine + 14 L-histidine + 55 L-isoleucine + 20 L-proline + 25 L-threonine + 18 L-tryptophan + 28 L-tyrosine + 71 L-leucine + 28 L-lysine + 45 L-phenylalanine + 34 L-valine in the cytoplasm. r_YGL084C_subunit_degradation, no gene assigned.
- H2O + GTP + YGL084C -> H+ + phosphate + GDP + YGL084C_COP_coated in the endoplasmic reticulum. YGL084C_COPII_TransM_ERGL1B_sec_Sec12p_Sar1p_Sec23p_Sec24p_Bet1p_Bos1p_complex Pre budding complex forming for soluble proteins, no gene assigned.
- YGL084C -> YGL084C_mature in the Golgi. YGL084C Mature, no gene assigned.
- YGL104C_peptide -> YGL104C_folding in the mitochondrion. YGL104C folding into m, no gene assigned.
- YGL104C_folding -> YGL104C_misfolding in the mitochondrion. YGL104C Misfolding, no gene assigned.
- YGL104C_misfolding -> YGL104C_subunit in the mitochondrion. YGL104C Misfolding, no gene assigned.
- YGL119W_peptide -> YGL119W_folding in the mitochondrion. YGL119W folding into m, no gene assigned.
- YGL119W_folding -> YGL119W_misfolding in the mitochondrion. YGL119W Misfolding, no gene assigned.
- YGL119W_misfolding -> YGL119W_subunit in the mitochondrion. YGL119W Misfolding, no gene assigned.
- YGL125W_peptide -> YGL125W_folding in the mitochondrion. YGL125W folding into m, no gene assigned.
- YGL125W_folding -> YGL125W_misfolding in the mitochondrion. YGL125W Misfolding, no gene assigned.
- YGL125W_misfolding -> YGL125W_subunit in the mitochondrion. YGL125W Misfolding, no gene assigned.
- 6-O-2-O-((2-aminoethyl)phosphoryl)-alpha-D-mannosyl-(1-2)-{alpha-D-mannosyl-2-O-((2-aminoethyl)phosphoryl)-(1-2)-alpha-D-mannosyl-(1-6)-2-O-((2-aminoethyl)phosphoryl)-alpha-D-mannosyl-(1-4)-alpha-D-glucosaminyl}-O-acyl-1-phosphatidyl-1D-myo-inositol + YGL142C -> H2O + YGL142C_GPI_G1 in the endoplasmic reticulum. YGL142C_GPI_the luminal part of the protein is attached to a GPI anchor via a phosphoethanolaminethe luminal part of the protein is attached to a GPI anchor via a phosphoethanolamine_GPIR_complex, no gene assigned.
- H2O + YGL142C_GPI_G2 -> oleate + YGL142C_GPI_G3 in the endoplasmic reticulum. YGL142C_GPI_removal of the unsaturated acyl chain at the sn-2 position of diacylglycerol to form lyso-GPI_Per1p, no gene assigned.
- hexacosanoyl-CoA + YGL142C_GPI_G3 -> H+ + coenzyme A + YGL142C_GPI_G4 in the endoplasmic reticulum. YGL142C_GPI_C26 saturated acyl chain is transferred to the sn-2 position_Gup1p, no gene assigned.
- YGL142C_GPI_G6_misf_G6 -> YGL142C_misfolding in the cytoplasm. YGL142C GPI G6 ERAD sec Dsk2p Rad23p Uba1p complex, no gene assigned.
- YGL142C_misfolding -> YGL142C_subunit in the cytoplasm. YGL142C_degradation_misfolding_c, no gene assigned.
- 773 H2O + 773 ATP + YGL142C_subunit -> 773 H+ + 773 phosphate + 31 L-glutamate + 10 L-methionine + 28 L-alanine + 12 L-glutamine + 773 ADP + 26 L-aspartate + 21 L-glycine + 25 L-arginine + 15 L-asparagine + 52 L-serine + 4 L-cysteine + 15 L-histidine + 42 L-isoleucine + 32 L-proline + 27 L-threonine + 14 L-tryptophan + 32 L-tyrosine + 88 L-leucine + 33 L-lysine + 63 L-phenylalanine + 26 L-valine in the cytoplasm. r_YGL142C_subunit_degradation, no gene assigned.
- YGL142C_GPI_G6 -> YGL142C_GPI_G6_mature in the Golgi. YGL142C_GPI_G6 Mature, no gene assigned.
- 27 H2O + 27 ATP + YGL156W -> 27 H+ + 27 phosphate + 27 ADP + YGL156W_misf in the endoplasmic reticulum. YGL156W ERAD misfold sec Kar2p complex, no gene assigned.
- YGL156W_misf -> YGL156W_misf_G1 in the endoplasmic reticulum. YGL156W_ERAD2B, no gene assigned.
- YGL156W_misf_G1 -> YGL156W_misf_G2 in the endoplasmic reticulum. YGL156W_ER no real function3, no gene assigned.
- YGL156W_misf_G2 -> YGL156W_misf_G3 in the endoplasmic reticulum. YGL156W_ER no real function4, no gene assigned.
- YGL156W_misf_G3 -> YGL156W_misf_G4 in the endoplasmic reticulum. YGL156W_GPImisfoldII, no gene assigned.
- YGL156W_misf_G4 -> YGL156W_misf_G5 in the endoplasmic reticulum. YGL156W_Survaliancecplx formation of misfoled protein_Yos9p_Hrd3p_Hrd1p_Usa1p_Der1p, no gene assigned.
- YGL156W_misf -> YGL156W_misf2 in the endoplasmic reticulum. YGL156W_cycle_accumulation, no gene assigned.
- 270 H2O + 270 ATP + YGL156W_misf2 -> 270 H+ + 270 phosphate + 270 ADP + YGL156W_misfolding_acc in the endoplasmic reticulum. YGL156W cycle accumulation sec acc kar2p complex, no gene assigned.
- YGL156W_misf_G6 -> YGL156W_misfolding in the cytoplasm. YGL156W ERAD sec Dsk2p Rad23p Uba1p complex, no gene assigned.
- YGL156W_misfolding -> YGL156W_subunit in the cytoplasm. YGL156W_degradation_misfolding_c, no gene assigned.
- 1407 H2O + 1407 ATP + YGL156W_subunit -> 1407 H+ + 1407 phosphate + 65 L-glutamate + 20 L-methionine + 47 L-alanine + 44 L-glutamine + 1407 ADP + 70 L-aspartate + 65 L-glycine + 48 L-arginine + 57 L-asparagine + 89 L-serine + 17 L-cysteine + 27 L-histidine + 63 L-isoleucine + 47 L-proline + 59 L-threonine + 26 L-tryptophan + 46 L-tyrosine + 87 L-leucine + 84 L-lysine + 59 L-phenylalanine + 64 L-valine in the cytoplasm. r_YGL156W_subunit_degradation, no gene assigned.
- H2O + GTP + YGL156W -> H+ + phosphate + GDP + YGL156W_COP_coated in the endoplasmic reticulum. YGL156W_s_COPII_normal_ERGL1A_sec_Sec12p_Sar1p_Sec23p_Sec24p_Erv29p_Bet1p_Bos1p_complex Pre budding complex forming for soluble proteins, no gene assigned.
- YGL156W -> YGL156W_mature in the Golgi. YGL156W Mature, no gene assigned.
- 24 H2O + 24 ATP + YGL167C -> 24 H+ + 24 phosphate + 24 ADP + YGL167C_misf in the endoplasmic reticulum. YGL167C ERAD misfold sec Kar2p complex, no gene assigned.
- YGL167C_misf -> YGL167C_misf_G1 in the endoplasmic reticulum. YGL167C_ERAD2B, no gene assigned.
- YGL167C_misf_G1 -> YGL167C_misf_G2 in the endoplasmic reticulum. YGL167C_ER no real function3, no gene assigned.
- YGL167C_misf_G2 -> YGL167C_misf_G3 in the endoplasmic reticulum. YGL167C_ER no real function4, no gene assigned.
- YGL167C_misf_G3 -> YGL167C_misf_G4 in the endoplasmic reticulum. YGL167C_GPImisfoldII, no gene assigned.
- YGL167C_misf_G4 -> YGL167C_misf_G5 in the endoplasmic reticulum. YGL167C_Survaliancecplx formation of misfoled protein_Yos9p_Hrd3p_Hrd1p_Usa1p_Der1p, no gene assigned.
- YGL167C_misf -> YGL167C_misf2 in the endoplasmic reticulum. YGL167C_cycle_accumulation, no gene assigned.
- 240 H2O + 240 ATP + YGL167C_misf2 -> 240 H+ + 240 phosphate + 240 ADP + YGL167C_misfolding_acc in the endoplasmic reticulum. YGL167C cycle accumulation sec acc kar2p complex, no gene assigned.
- YGL167C_misf_G6 -> YGL167C_misfolding in the cytoplasm. YGL167C ERAD sec Dsk2p Rad23p Uba1p complex, no gene assigned.
- YGL167C_misfolding -> YGL167C_subunit in the cytoplasm. YGL167C_degradation_misfolding_c, no gene assigned.
- 1235 H2O + 1235 ATP + YGL167C_subunit -> 1235 H+ + 1235 phosphate + 58 L-glutamate + 32 L-methionine + 60 L-alanine + 22 L-glutamine + 1235 ADP + 57 L-aspartate + 55 L-glycine + 35 L-arginine + 58 L-asparagine + 75 L-serine + 14 L-cysteine + 13 L-histidine + 74 L-isoleucine + 35 L-proline + 66 L-threonine + 4 L-tryptophan + 12 L-tyrosine + 105 L-leucine + 63 L-lysine + 43 L-phenylalanine + 70 L-valine in the cytoplasm. r_YGL167C_subunit_degradation, no gene assigned.
- H2O + GTP + YGL167C -> H+ + phosphate + GDP + YGL167C_COP_coated in the endoplasmic reticulum. YGL167C_COPII_TransM_ERGL1B_sec_Sec12p_Sar1p_Sec23p_Sec24p_Bet1p_Bos1p_complex Pre budding complex forming for soluble proteins, no gene assigned.
- YGL167C -> YGL167C_mature in the Golgi. YGL167C Mature, no gene assigned.
- 15 H2O + 15 ATP + YGL186C -> 15 H+ + 15 phosphate + 15 ADP + YGL186C_misf in the endoplasmic reticulum. YGL186C ERAD misfold sec Kar2p complex, no gene assigned.
- YGL186C_misf -> YGL186C_misf_G1 in the endoplasmic reticulum. YGL186C_ERAD2B, no gene assigned.
- YGL186C_misf_G1 -> YGL186C_misf_G2 in the endoplasmic reticulum. YGL186C_ER no real function3, no gene assigned.
- YGL186C_misf_G2 -> YGL186C_misf_G3 in the endoplasmic reticulum. YGL186C_ER no real function4, no gene assigned.
- YGL186C_misf_G3 -> YGL186C_misf_G4 in the endoplasmic reticulum. YGL186C_GPImisfoldII, no gene assigned.
- YGL186C_misf_G4 -> YGL186C_misf_G5 in the endoplasmic reticulum. YGL186C_Survaliancecplx formation of misfoled protein_Yos9p_Hrd3p_Hrd1p_Usa1p_Der1p, no gene assigned.
- YGL186C_misf -> YGL186C_misf2 in the endoplasmic reticulum. YGL186C_cycle_accumulation, no gene assigned.
- 150 H2O + 150 ATP + YGL186C_misf2 -> 150 H+ + 150 phosphate + 150 ADP + YGL186C_misfolding_acc in the endoplasmic reticulum. YGL186C cycle accumulation sec acc kar2p complex, no gene assigned.
- YGL186C_misf_G6 -> YGL186C_misfolding in the cytoplasm. YGL186C ERAD sec Dsk2p Rad23p Uba1p complex, no gene assigned.
- YGL186C_misfolding -> YGL186C_subunit in the cytoplasm. YGL186C_degradation_misfolding_c, no gene assigned.
- 752 H2O + 752 ATP + YGL186C_subunit -> 752 H+ + 752 phosphate + 23 L-glutamate + 17 L-methionine + 40 L-alanine + 9 L-glutamine + 752 ADP + 15 L-aspartate + 47 L-glycine + 21 L-arginine + 20 L-asparagine + 55 L-serine + 13 L-cysteine + 10 L-histidine + 43 L-isoleucine + 17 L-proline + 33 L-threonine + 18 L-tryptophan + 25 L-tyrosine + 55 L-leucine + 28 L-lysine + 39 L-phenylalanine + 52 L-valine in the cytoplasm. r_YGL186C_subunit_degradation, no gene assigned.
- H2O + GTP + YGL186C -> H+ + phosphate + GDP + YGL186C_COP_coated in the endoplasmic reticulum. YGL186C_COPII_TransM_ERGL1B_sec_Sec12p_Sar1p_Sec23p_Sec24p_Bet1p_Bos1p_complex Pre budding complex forming for soluble proteins, no gene assigned.
- YGL186C -> YGL186C_mature in the Golgi. YGL186C Mature, no gene assigned.
- YGL187C_peptide -> YGL187C_folding in the mitochondrion. YGL187C folding into m, no gene assigned.
- YGL187C_folding -> YGL187C_misfolding in the mitochondrion. YGL187C Misfolding, no gene assigned.
- YGL187C_misfolding -> YGL187C_subunit in the mitochondrion. YGL187C Misfolding, no gene assigned.
- YGL191W_peptide -> YGL191W_folding in the mitochondrion. YGL191W folding into m, no gene assigned.
- YGL191W_folding -> YGL191W_misfolding in the mitochondrion. YGL191W Misfolding, no gene assigned.
- YGL191W_misfolding -> YGL191W_subunit in the mitochondrion. YGL191W Misfolding, no gene assigned.
- YGL205W_peptide -> YGL205W_folding in the peroxisome. YGL205W folding into p, no gene assigned.
- YGL205W_folding -> YGL205W_misfolding in the peroxisome. YGL205W Misfolding, no gene assigned.
- YGL205W_misfolding -> YGL205W_subunit in the peroxisome. YGL205W Misfolding, no gene assigned.
- YGL225W_misfolding -> YGL225W_subunit in the cytoplasm. YGL225W_degradation_misfolding_c, no gene assigned.
- 438 H2O + 438 ATP + YGL225W_subunit -> 438 H+ + 438 phosphate + 5 L-glutamate + 13 L-methionine + 29 L-alanine + 8 L-glutamine + 438 ADP + 8 L-aspartate + 19 L-glycine + 7 L-arginine + 20 L-asparagine + 37 L-serine + 6 L-cysteine + 2 L-histidine + 28 L-isoleucine + 9 L-proline + 20 L-threonine + 6 L-tryptophan + 11 L-tyrosine + 41 L-leucine + 17 L-lysine + 26 L-phenylalanine + 26 L-valine in the cytoplasm. r_YGL225W_subunit_degradation, no gene assigned.
- 4 GDP-alpha-D-mannose + YGL225W_M8 -> 4 GDP + YGL225W_M8_GNG_G1 in the Golgi. YGL225W M8 GLNG Golgi N linked glycosylation I sec Och1p complex, no gene assigned.
- 36 GDP-alpha-D-mannose + YGL225W_M8_GNG_G1 -> 36 GDP + YGL225W_M8_GNG_G2 in the Golgi. YGL225W M8 GLNG Golgi N linked glycosylation II sec MPOLI complex, no gene assigned.
- 120 GDP-alpha-D-mannose + YGL225W_M8_GNG_G2 -> 120 GDP + YGL225W_M8_GNG_G3 in the Golgi. YGL225W M8 GLNG Golgi N linked glycosylation III sec MPoLII complex, no gene assigned.
- 4 GDP-alpha-D-mannose + YGL225W_M8_GNG_G3 -> 4 GDP + YGL225W_M8_GNG_G4 in the Golgi. YGL225W M8 GLNG Golgi N linked glycosylation II sec Mnn1p Mnn2p Mnn5p complex, no gene assigned.
- YGL225W_M8_GNG_G4 -> YGL225W_M8_GNG_G4_mature in the Golgi. YGL225W_M8_GNG_G4 Mature, no gene assigned.
- YGL253W_peptide -> YGL253W_folding in the nucleus. YGL253W folding into n, no gene assigned.
- YGL253W_folding -> YGL253W_misfolding in the nucleus. YGL253W Misfolding, no gene assigned.
- YGL253W_misfolding -> YGL253W_subunit in the nucleus. YGL253W Misfolding, no gene assigned.
- 9 H2O + 9 ATP + YGL255W -> 9 H+ + 9 phosphate + 9 ADP + YGL255W_misf in the endoplasmic reticulum. YGL255W ERAD misfold sec Kar2p complex, no gene assigned.
- YGL255W_misf -> YGL255W_misf_G1 in the endoplasmic reticulum. YGL255W_ERAD2B, no gene assigned.
- YGL255W_misf_G1 -> YGL255W_misf_G2 in the endoplasmic reticulum. YGL255W_ER no real function3, no gene assigned.
- YGL255W_misf_G2 -> YGL255W_misf_G3 in the endoplasmic reticulum. YGL255W_ER no real function4, no gene assigned.
- YGL255W_misf_G3 -> YGL255W_misf_G4 in the endoplasmic reticulum. YGL255W_GPImisfoldII, no gene assigned.
- YGL255W_misf_G4 -> YGL255W_misf_G5 in the endoplasmic reticulum. YGL255W_Survaliancecplx formation of misfoled protein_Yos9p_Hrd3p_Hrd1p_Usa1p_Der1p, no gene assigned.
- YGL255W_misf -> YGL255W_misf2 in the endoplasmic reticulum. YGL255W_cycle_accumulation, no gene assigned.
- 90 H2O + 90 ATP + YGL255W_misf2 -> 90 H+ + 90 phosphate + 90 ADP + YGL255W_misfolding_acc in the endoplasmic reticulum. YGL255W cycle accumulation sec acc kar2p complex, no gene assigned.
- YGL255W_misf_G6 -> YGL255W_misfolding in the cytoplasm. YGL255W ERAD sec Dsk2p Rad23p Uba1p complex, no gene assigned.
- YGL255W_misfolding -> YGL255W_subunit in the cytoplasm. YGL255W_degradation_misfolding_c, no gene assigned.
- 488 H2O + 488 ATP + YGL255W_subunit -> 488 H+ + 488 phosphate + 14 L-glutamate + 8 L-methionine + 26 L-alanine + 8 L-glutamine + 488 ADP + 18 L-aspartate + 34 L-glycine + 13 L-arginine + 14 L-asparagine + 30 L-serine + 6 L-cysteine + 7 L-histidine + 23 L-isoleucine + 12 L-proline + 29 L-threonine + 11 L-tryptophan + 16 L-tyrosine + 37 L-leucine + 12 L-lysine + 25 L-phenylalanine + 34 L-valine in the cytoplasm. r_YGL255W_subunit_degradation, no gene assigned.
- H2O + GTP + YGL255W -> H+ + phosphate + GDP + YGL255W_COP_coated in the endoplasmic reticulum. YGL255W_COPII_TransM_ERGL1B_sec_Sec12p_Sar1p_Sec23p_Sec24p_Bet1p_Bos1p_complex Pre budding complex forming for soluble proteins, no gene assigned.
- YGL255W -> YGL255W_mature in the Golgi. YGL255W Mature, no gene assigned.
- YGL256W_peptide -> YGL256W_folding in the mitochondrion. YGL256W folding into m, no gene assigned.
- YGL256W_folding -> YGL256W_misfolding in the mitochondrion. YGL256W Misfolding, no gene assigned.
- YGL256W_misfolding -> YGL256W_subunit in the mitochondrion. YGL256W Misfolding, no gene assigned.
- YGR010W_peptide -> YGR010W_folding in the nucleus. YGR010W folding into n, no gene assigned.
- YGR010W_folding -> YGR010W_misfolding in the nucleus. YGR010W Misfolding, no gene assigned.
- YGR010W_misfolding -> YGR010W_subunit in the nucleus. YGR010W Misfolding, no gene assigned.
- YGR012W_peptide -> YGR012W_folding in the mitochondrion. YGR012W folding into m, no gene assigned.
- YGR012W_folding -> YGR012W_misfolding in the mitochondrion. YGR012W Misfolding, no gene assigned.
- YGR012W_misfolding -> YGR012W_subunit in the mitochondrion. YGR012W Misfolding, no gene assigned.
- 3 H2O + 3 ATP + YGR020C -> 3 H+ + 3 phosphate + 3 ADP + YGR020C_misf in the endoplasmic reticulum. YGR020C ERAD misfold sec Kar2p complex, no gene assigned.
- YGR020C_misf -> YGR020C_misf_G1 in the endoplasmic reticulum. YGR020C_ERAD2B, no gene assigned.
- YGR020C_misf_G1 -> YGR020C_misf_G2 in the endoplasmic reticulum. YGR020C_ER no real function3, no gene assigned.
- YGR020C_misf_G2 -> YGR020C_misf_G3 in the endoplasmic reticulum. YGR020C_ER no real function4, no gene assigned.
- YGR020C_misf_G3 -> YGR020C_misf_G4 in the endoplasmic reticulum. YGR020C_GPImisfoldII, no gene assigned.
- YGR020C_misf_G4 -> YGR020C_misf_G5 in the endoplasmic reticulum. YGR020C_Survaliancecplx formation of misfoled protein_Yos9p_Hrd3p_Hrd1p_Usa1p_Der1p, no gene assigned.
- YGR020C_misf -> YGR020C_misf2 in the endoplasmic reticulum. YGR020C_cycle_accumulation, no gene assigned.
- 30 H2O + 30 ATP + YGR020C_misf2 -> 30 H+ + 30 phosphate + 30 ADP + YGR020C_misfolding_acc in the endoplasmic reticulum. YGR020C cycle accumulation sec acc kar2p complex, no gene assigned.
- YGR020C_misf_G6 -> YGR020C_misfolding in the cytoplasm. YGR020C ERAD sec Dsk2p Rad23p Uba1p complex, no gene assigned.
- YGR020C_misfolding -> YGR020C_subunit in the cytoplasm. YGR020C_degradation_misfolding_c, no gene assigned.
- 153 H2O + 153 ATP + YGR020C_subunit -> 153 H+ + 153 phosphate + 13 L-glutamate + 2 L-methionine + 9 L-alanine + 4 L-glutamine + 153 ADP + 9 L-aspartate + 5 L-glycine + 6 L-arginine + 5 L-asparagine + 3 L-serine + 3 L-histidine + 12 L-isoleucine + 5 L-proline + 11 L-threonine + 2 L-tyrosine + 9 L-leucine + 9 L-lysine + 7 L-phenylalanine + 5 L-valine in the cytoplasm. r_YGR020C_subunit_degradation, no gene assigned.
- H2O + GTP + YGR020C -> H+ + phosphate + GDP + YGR020C_COP_coated in the endoplasmic reticulum. YGR020C_s_COPII_normal_ERGL1A_sec_Sec12p_Sar1p_Sec23p_Sec24p_Erv29p_Bet1p_Bos1p_complex Pre budding complex forming for soluble proteins, no gene assigned.
- YGR020C -> YGR020C_mature in the Golgi. YGR020C Mature, no gene assigned.
- 47 H2O + 47 ATP + YGR032W -> 47 H+ + 47 phosphate + 47 ADP + YGR032W_misf in the endoplasmic reticulum. YGR032W ERAD misfold sec Kar2p complex, no gene assigned.
- YGR032W_misf -> YGR032W_misf_G1 in the endoplasmic reticulum. YGR032W_ERAD2B, no gene assigned.
- YGR032W_misf_G1 -> YGR032W_misf_G2 in the endoplasmic reticulum. YGR032W_ER no real function3, no gene assigned.
- YGR032W_misf_G2 -> YGR032W_misf_G3 in the endoplasmic reticulum. YGR032W_ER no real function4, no gene assigned.
- YGR032W_misf_G3 -> YGR032W_misf_G4 in the endoplasmic reticulum. YGR032W_GPImisfoldII, no gene assigned.
- YGR032W_misf_G4 -> YGR032W_misf_G5 in the endoplasmic reticulum. YGR032W_Survaliancecplx formation of misfoled protein_Yos9p_Hrd3p_Hrd1p_Usa1p_Der1p, no gene assigned.
- YGR032W_misf -> YGR032W_misf2 in the endoplasmic reticulum. YGR032W_cycle_accumulation, no gene assigned.
- 470 H2O + 470 ATP + YGR032W_misf2 -> 470 H+ + 470 phosphate + 470 ADP + YGR032W_misfolding_acc in the endoplasmic reticulum. YGR032W cycle accumulation sec acc kar2p complex, no gene assigned.
- YGR032W_misf_G6 -> YGR032W_misfolding in the cytoplasm. YGR032W ERAD sec Dsk2p Rad23p Uba1p complex, no gene assigned.
- YGR032W_misfolding -> YGR032W_subunit in the cytoplasm. YGR032W_degradation_misfolding_c, no gene assigned.
- 2463 H2O + 2463 ATP + YGR032W_subunit -> 2463 H+ + 2463 phosphate + 95 L-glutamate + 54 L-methionine + 128 L-alanine + 81 L-glutamine + 2463 ADP + 98 L-aspartate + 120 L-glycine + 101 L-arginine + 80 L-asparagine + 122 L-serine + 32 L-cysteine + 43 L-histidine + 132 L-isoleucine + 94 L-proline + 103 L-threonine + 37 L-tryptophan + 102 L-tyrosine + 174 L-leucine + 83 L-lysine + 116 L-phenylalanine + 101 L-valine in the cytoplasm. r_YGR032W_subunit_degradation, no gene assigned.
- H2O + GTP + YGR032W -> H+ + phosphate + GDP + YGR032W_COP_coated in the endoplasmic reticulum. YGR032W_COPII_TransM_ERGL1B_sec_Sec12p_Sar1p_Sec23p_Sec24p_Bet1p_Bos1p_complex Pre budding complex forming for soluble proteins, no gene assigned.